One subsystem of Path2Models BMID000000141239, a genome-scale metabolic model of Clostridium beijerinckii (strain ATCC 51743 / NCIMB 8052): 1 reaction and 9 genes.
The model assigns no subsystems; reactions are grouped by the KEGG pathway of their KEGG reaction, so a group may be only a fragment of its pathway. Arrows are two-way because the pipeline did not curate directions.

1. sedoheptulose-7-phosphate:D-glyceraldehyde-3-phosphate glycolaldehydetransferase, EC 2.2.1.-, 2.2.1.1
   sedoheptulose 7-phosphate(2-) + 1-deoxy-1-imino-D-erythrose 4-phosphate <=> 3-amino-3-deoxy-D-fructose 6-phosphate + D-ribose 5-phosphate  (intracellular)
   Genes: Cbei_0224 or Cbei_0225 or Cbei_0545 or Cbei_0546 or Cbei_2387 or Cbei_4453 or Cbei_4644 or Cbei_4870 or Cbei_4871

Subsystem: Biosynthesis of ansamycins